Lactobacillus taiwanensis strain 609q (Tjmoutinho/Lactobacillus): genome-scale metabolic model of Lactobacillus taiwanensis
File 508451.5.xml in the GitHub repository Tjmoutinho/Lactobacillus.

The model has 850 reactions, 936 metabolites and 396 genes. Metabolites by compartment: cytosol 847, extracellular 89.
The model file names no subsystems; reactions are grouped by the subsystem or pathway that their identifiers have in BiGG, VMH, KEGG or MetaCyc, so a group may be only a fragment of its pathway.

Subsystems (reactions, genes):
- Reactions with no subsystem: 239, 174
- Transport: 94, 62
- Exchange and demand reactions: 90, 0
- Pyrimidine metabolism: 37, 33
- Purine metabolism: 32, 24
- Glycolysis / Gluconeogenesis: 17, 25
- Porphyrin and chlorophyll metabolism: 15, 1
- Galactose metabolism: 14, 14
- Amino sugar and nucleotide sugar metabolism: 14, 12
- Pentose phosphate pathway: 14, 13
- Pantothenate and CoA biosynthesis: 9, 4
- Alanine, aspartate and glutamate metabolism: 9, 8
- Terpenoid backbone biosynthesis: 9, 9
- Starch and sucrose metabolism: 8, 7
- Glycerophospholipid metabolism: 8, 7
- One carbon pool by folate: 8, 5
- Nicotinate and nicotinamide metabolism: 8, 7
- Peptidoglycan biosynthesis: 7, 4
- Lysine biosynthesis: 7, 4
- Glycine, serine and threonine metabolism: 7, 11
- Pentose and glucuronate interconversions: 7, 7
- Naphthalene degradation: 7, 4
- Ubiquinone and other terpenoid-quinone biosynthesis: 7, 1
- Propanoate metabolism: 6, 9
- Primary bile acid biosynthesis: 6, 2
- Arginine and proline metabolism: 6, 4
- Pyruvate metabolism: 6, 8
- Fatty acid elongation: 6, 1
- Fructose and mannose metabolism: 6, 8
- Anthocyanin biosynthesis: 6, 1
- Thiamine metabolism: 6, 5
- Streptomycin biosynthesis: 5, 6
- Tryptophan metabolism: 5, 2
- Vitamin B6 metabolism: 5, 2
- Cysteine and methionine metabolism: 4, 6
- Atrazine degradation: 4, 3
- Retinol metabolism: 4, 4
- Histidine metabolism: 4, 4
- Tyrosine metabolism: 4, 5
- Sphingolipid metabolism: 3, 2
- Geraniol degradation: 3, 1
- Drug metabolism - cytochrome P450: 3, 3
- Glutathione metabolism: 3, 3
- D-Glutamine and D-glutamate metabolism: 3, 3
- Limonene and pinene degradation: 2, 1
- Methane metabolism: 2, 4
- Citrate cycle (TCA cycle): 2, 2
- Ascorbate and aldarate metabolism: 2, 2
- Taurine and hypotaurine metabolism: 2, 3
- Phenylalanine metabolism: 2, 2
- Fatty Acid Degradation: 2, 4
- Steroid biosynthesis: 2, 1
- Riboflavin metabolism: 2, 1
- Carbon fixation in photosynthetic organisms: 2, 2
- Ether lipid metabolism: 2, 1
- Polycyclic aromatic hydrocarbon degradation: 2, 1
- Chloroalkane and chloroalkene degradation: 2, 3
- D-Alanine metabolism: 2, 2
- Carotenoid biosynthesis: 2, 2
- Valine, leucine and isoleucine degradation: 2, 1
- Glycosphingolipid biosynthesis - ganglio series: 2, 2
- Folate biosynthesis: 2, 1
- Fatty acid biosynthesis: 2, 0
- glycine betaine biosynthesis IV (from glycine): 2, 0
- superpathway of chorismate metabolism: 2, 0
- S-adenosyl-L-methionine cycle I: 1, 1
- (aminomethyl)phosphonate degradation: 1, 1
- beta-Alanine metabolism: 1, 1
- Phosphonate and phosphinate metabolism: 1, 1
- pyruvate fermentation to opines: 1, 1
- L-proline biosynthesis II (from arginine): 1, 1
- poly(ribitol phosphate) wall teichoic acid biosynthesis I (B. subtilis): 1, 1
- fructan biosynthesis: 1, 1
- glycerol degradation I: 1, 1
- citrate lyase activation: 1, 1
- Inositol phosphate metabolism: 1, 1
- Clavulanic acid biosynthesis: 1, 1
- Synthesis and degradation of ketone bodies: 1, 1
- succinoglycan biosynthesis: 1, 1
- Lysine degradation: 1, 0
- Flavone and flavonol biosynthesis: 1, 1
- Butanoate metabolism: 1, 1
- rubber biosynthesis: 1, 1
- Nitrogen metabolism: 1, 1
- sophoraflavanone G biosynthesis: 1, 1
- glycerol degradation V: 1, 3
- heterolactic fermentation: 1, 1
- ATP biosynthesis: 1, 5
- Lipopolysaccharide biosynthesis: 1, 1
- superpathway of methylglyoxal degradation: 1, 1
- aerobic respiration I (cytochrome c): 1, 1
- dibenzothiophene desulfurization: 1, 1
- lactose degradation II: 1, 1
- Cyanoamino acid metabolism: 1, 1
- ophiobolin F biosynthesis: 1, 1
- Metabolism of xenobiotics by cytochrome P450: 1, 3
- L-lysine biosynthesis V: 1, 1
- Glycerolipid metabolism: 1, 3
- Drug metabolism - other enzymes: 1, 1
- C5-Branched dibasic acid metabolism: 1, 1
- sedoheptulose bisphosphate bypass: 1, 3
- pentose phosphate pathway (oxidative branch) I: 1, 1
- superpathway of pentose and pentitol degradation: 1, 1
- enterobacterial common antigen biosynthesis: 1, 0
- Valine, leucine and isoleucine biosynthesis: 1, 0
- L-isoleucine degradation I: 1, 0
- L-leucine degradation I: 1, 0
- Benzoate degradation: 1, 0

Biomass reaction GramPositiveBiomass auto biomass: 41.2914 ATP + 0.00793966 NAD + 0.00793966 NADP + 0.00793966 CoA + 0.00793966 FAD + 0.00793966 Pyridoxal phosphate + 0.00793966 S-Adenosyl-L-methionine + 0.261005 L-Glutamate + 0.00793966 Heme + 0.00793966 Mn2+ + 0.409331 Glycine + 0.00793966 Zn2+ + 0.267561 L-Alanine + 0.0424026 GTP + 0.323695 L-Lysine + 0.148326 L-Aspartate + 0.00793966 GSH + 0.00793966 Sulfate + 0.193398 L-Arginine + 0.0261242 CTP + 0.261005 L-Glutamine + 0.216753 L-Serine + 0.00793966 TPP + 0.00793966 Cu2+ + 0.113498 L-Methionine + 0.0282247 UTP + 0.00793966 Ca2+ + 0.0544956 L-Tryptophan + 0.176189 L-Phenylalanine + 41.257 H+ + 0.11104 L-Tyrosine + 0.056954 L-Cysteine + 0.00793966 Tetrahydrofolate + 0.00793966 Cl- + 0.34746 L-Leucine + 0.0177098 dATP + 0.00793966 Putrescine + 0.0819482 L-Histidine + 0.161028 L-Proline + 0.148326 L-Asparagine + 0.00793966 Co2+ + 0.307716 L-Valine + 0.186842 L-Threonine + 0.00793966 Calomide + 0.00793966 10-Formyltetrahydrofolate + 0.00793966 K+ + 0.00793966 Riboflavin + 0.00916802 dGTP + 0.00793966 Mg + 0.00793966 Spermidine + 0.270429 L-Isoleucine + 0.00793966 5-Methyltetrahydrofolate + 0.00916802 dCTP + 0.0177098 TTP + 0.00793966 Siroheme + 0.00180606 Bactoprenyl diphosphate + 0.00793966 Fe2+ + 0.00793966 fe3 + 0.00180606 tcam + 0.00793966 ACP + 0.00793966 2-Demethylmenaquinone 8 + 0.00793966 Menaquinone 8 + 0.00858713 phosphatidylethanolamine dioctadecanoyl + 0.00858713 Phosphatidylglycerol dioctadecanoyl + 0.00793966 Ubiquinone-8 + 0.00180606 Peptidoglycan polymer (n subunits) + 0.00180606 glycerol teichoic acid (n=45), linked, unsubstituted + 0.00180606 glycerol teichoic acid (n=45), linked, D-ala substituted + 0.00180606 glycerol teichoic acid (n=45), linked, glucose substituted + 0.00858713 Diisoheptadecanoylphosphatidylethanolamine + 0.00858713 Dianteisoheptadecanoylphosphatidylethanolamine + 0.00858713 Diisoheptadecanoylphosphatidylglycerol + 0.00858713 Dianteisoheptadecanoylphosphatidylglycerol + 0.00180606 Stearoyllipoteichoic acid (n=24), linked, unsubstituted + 0.00180606 Isoheptadecanoyllipoteichoic acid (n=24), linked, unsubstituted + 0.00180606 Anteisoheptadecanoyllipoteichoic acid (n=24), linked, unsubstituted + 0.00180606 Stearoyllipoteichoic acid (n=24), linked, glucose substituted + 0.00180606 Isoheptadecanoyllipoteichoic acid (n=24), linked, glucose substituted + 0.00180606 Anteisoheptadecanoyllipoteichoic acid (n=24), linked, glucose substituted + 0.00180606 Stearoyllipoteichoic acid (n=24), linked, N-acetyl-D-glucosamine + 0.00180606 Isoheptadecanoyllipoteichoic acid (n=24), linked, N-acetyl-D-glucosamine + 0.00180606 Anteisoheptadecanoyllipoteichoic acid (n=24), linked, N-acetyl-D-glucosamine + 0.00180606 Stearoyllipoteichoic acid (n=24), linked, D-alanine substituted + 0.00180606 Isoheptadecanoyllipoteichoic acid (n=24), linked, D-alanine substituted + 0.00180606 Anteisoheptadecanoyllipoteichoic acid (n=24), linked, D-alanine substituted + 0.00858713 Stearoylcardiolipin (B. subtilis) + 0.00858713 Isoheptadecanoylcardiolipin (B. subtilis) + 0.00858713 Anteisoheptadecanoylcardiolipin (B. subtilis) + Protein biosynthesis + DNA replication + RNA transcription => 45.354 H2O + 41.257 ADP + 41.2491 Phosphate + 0.184902 PPi + 0.00793966 Dimethylbenzimidazole + 0.00793966 Cobinamide + Biomass + 0.00793966 apo-ACP + 0.00722423 Peptidoglycan polymer (n-1 subunits)